Reactions with no subsystem in an organism or community that the file does not name (part 5 of 6)
Subsystem of Acinetobacter (asaldivar93/cobra), a genome-scale metabolic model of an organism or community that the file does not name. It holds 1230 reactions and 2776 genes.

795. _PROLINE_RACEMASE_RXN_Acer
   L-Proline => (2R)-pyrrolidine-2-carboxylic acid  (cytosol)
   Genes: G-9587

796. _12141_RXN_Acer
   (2R)-pyrrolidine-2-carboxylic acid + a PrdC protein with thiol/selenol residues <=> 5-Aminopentanoate + a PrdC protein with a selenide-sulfide bridge  (cytosol)
   Genes: G-88 or G-320

797. _SPONTPRO_RXN_Acer
   L-Glutamate 5-semialdehyde <=> PROTON cy + H2O + (2S)-3,4-dihydro-2H-pyrrole-2-carboxylate  (cytosol)

798. _24_DIAMINOPENTANOATE_DEHYDROGENASE_RXN_Acer
   (2R,4S)-2,4-diaminopentanoate + H2O + NAD+ <=> (2R)-2-amino-4-oxopentanoate + Ammonia + NADH + PROTON cy  (cytosol)
   Genes: G-11571

799. _AKPTHIOL_RXN_Acer
   CoA + (2R)-2-amino-4-oxopentanoate => Acetyl-CoA + D-Alanine  (cytosol)
   Genes: G-11572 or G-11573

800. _231180_RXN_Acer
   Acetyl-CoA + Malonyl-[acyl-carrier protein] + PROTON cy <=> an acetoacetyl-[acp] + CoA + CO2  (cytosol)
   Genes: G-8322 or G185E-6762 or G-15300 or EG10277

801. _RXN_9514_Acer
   an acetoacetyl-[acp] + NADPH + PROTON cy <=> (R)-3-Hydroxybutanoyl-[acyl-carrier protein] + NADP+  (cytosol)
   Genes: AT1G24360 or G185E-6762 or HS03575 or HS07256 or EG11318

802. _4_2_1_58_RXN_Acer
   (R)-3-Hydroxybutanoyl-[acyl-carrier protein] <=> H2O + trans-but-2-enoyl-[acp]  (cytosol)
   Genes: G185E-6762 or G66-33210 or EG11284

803. _RXN_9657_Acer
   trans-but-2-enoyl-[acp] + NADH + PROTON cy <=> Butyryl-ACP (n-C4:0ACP) + NAD+  (cytosol)
   Genes: G-10792 or G185E-6762 or G-15301 or G-15302 or EG11528

804. _HOMOSERINE_O_ACETYLTRANSFERASE_RXN_Acer
   L-Homoserine + Acetyl-CoA <=> O Acetyl L homoserine + CoA  (cytosol)
   Genes: YNL277W or G-7084 or G-7144 or G-15490

805. _ACETYLHOMOSER_CYS_RXN_Acer
   O Acetyl L homoserine + Hydrogen sulfide => PROTON cy + L-Homocysteine + Acetate  (cytosol)
   Genes: YLR303W or G-7085 or G18NG-10215

806. _RXN_19338_Acer
   2 [corrinoid adenosyltranferase]-cob(II)inamide + FADH2 <=> 2 [corrinoid adenosyltranferase]-cob(I)inamide + FAD + 2 PROTON cy  (cytosol)
   Genes: G-10061 or G-11346

807. _RXN_19343_Acer
   2 ATP + 2 [corrinoid adenosyltranferase]-cob(I)inamide => 2 5'-deoxy-5'-adenosylcobinamide + 2 a + 2 Inorganic triphosphate  (cytosol)
   Genes: G-10061 or G-11346

808. _R346_RXN_Acer
   5'-deoxy-5'-adenosylcobinamide + H2O => (2R)-(-)-2-hydroxypropylamine + Adenosyl-cobyric acid  (cytosol)
   Genes: G-11339 or G-11342

809. _63110_RXN_Acer
   (2R)-(-)-2-hydroxypropylamine + Adenosyl-cobyric acid + ATP => PROTON cy + ADP + Phosphate + 5'-deoxy-5'-adenosylcobinamide  (cytosol)

810. _PREPHENATEDEHYDRAT_RXN_Acer
   PROTON cy + Prephenate => 2-oxo-3-phenylpropanoate + H2O + CO2  (cytosol)
   Genes: G-287 or G-14927 or EG10707

811. _111264_RXN_Acer
   L-Idonate + NAD+ <=> 5-Dehydro-D-gluconate + NADH + PROTON cy  (cytosol)
   Genes: G7893

812. _GLUCONATE_5_DEHYDROGENASE_RXN_Acer
   5-Dehydro-D-gluconate + NADH + PROTON cy <=> D-Gluconate + NAD+  (cytosol)
   Genes: G7892

813. _GLUCONOKIN_RXN_Acer
   ATP + D-Gluconate => PROTON cy + 6-Phospho-D-gluconate + ADP  (cytosol)
   Genes: HS14230 or EG12629 or EG12152

814. _PGLUCONDEHYDRAT_RXN_Acer
   6-Phospho-D-gluconate => 2-Dehydro-3-deoxy-D-gluconate 6-phosphate + H2O  (cytosol)
   Genes: EG10257

815. _RXN_9952_Acer
   6-Phospho-D-gluconate + NADP+ => D-Ribulose 5-phosphate + CO2 + NADPH  (cytosol)
   Genes: G-5301 or HS06949 or EG10411

816. _DTDPGLUCOSEPP_RXN_Acer
   DTTP + 1-O-phosphono-alpha-D-glucopyranose + PROTON cy <=> DTDPglucose + Diphosphate  (cytosol)
   Genes: G-14788 or G-14824 or G-14872 or G-14873 or G-14891 or G-15268 or G-15349 or G-16079 or G-17639 or G-17851 or G-17882 or G-27219 or G-12396 or G-44102 or G-44655 or G-58749 or EG11454 or EG11978

817. _DTDPGLUCDEHYDRAT_RXN_Acer
   DTDPglucose => H2O + DTDP-4-dehydro-6-deoxy-D-glucose  (cytosol)
   Genes: G-14772 or G-14822 or G-14871 or G-14874 or G-14890 or G-15269 or G-15350 or G-16080 or G-17640 or G-17852 or G-17881 or G-27220 or G-12397 or G-44101 or G-44656 or EG11453 or EG12412

818. _DTDPDEHYDRHAMEPIM_RXN_Acer
   DTDP-4-dehydro-6-deoxy-D-glucose => DTDP-4-KETO-L-RHAMNOSE  (cytosol)
   Genes: G-15270 or G-16081 or G-27221 or G-44657 or AT1G63000 or EG11979

819. _DTDPDEHYRHAMREDUCT_RXN_Acer
   DTDP-4-KETO-L-RHAMNOSE + NADPH + PROTON cy <=> Thymidine 5'-(trihydrogen diphosphate), P'-(6-deoxy-beta-L-mannopyranosyl) ester + NADP+  (cytosol)
   Genes: G-15271 or G-27222 or AT1G63000

820. _ACETOLACTATE_DECARBOXYLASE_RXN_Acer
   PROTON cy + (S)-2-Acetolactate => R Acetoin + CO2  (cytosol)
   Genes: G-6681 or G-6682 or G-15409

821. _ASPDECARBOX_RXN_Acer
   PROTON cy + 1-deoxy-1-(N6-lysino)-D-fructose => Beta-Alanine + CO2  (cytosol)
   Genes: G-9457 or EG11747

822. _PRPPSYN_RXN_Acer
   D-Ribose 5-phosphate + ATP <=> PROTON cy + 5-Phospho-alpha-D-ribose 1-diphosphate + AMP  (cytosol)
   Genes: G-157 or HS07410 or HS02317 or HS11931 or EG10774

823. _35427_RXN_Acer
   1-{4-[(6S,6aR,7R)-3-amino-6,7-dimethyl-1-oxo-1,2,5,6,6a,7-hexahydro-8H-imidazo[1,5-f]pteridin-10-ium-8-yl]phenyl}-1-deoxy-5-O-(5-O-{[(1S)-1,3-dicarboxypropoxy](hydroxy)phosphoryl}-alpha-D-ribofuranosyl)-D-ribitol + H2O <=> PROTON cy + 5-Formyl-5,6,7,8-tetrahydromethanopterin  (cytosol)
   Genes: G-353 or G-3061

824. _RXN_2884_Acer
   5-Formyl-5,6,7,8-tetrahydromethanopterin + H2O => PROTON cy + Formate + 5,6,7,8-tetrahydromethanopterin  (cytosol)
   Genes: G-3103 or G-3102 or G-3101 or G-3104

825. _1212_RXN_Acer
   Formate + NAD+ => CO2 + NADH  (cytosol)
   Genes: G-3266 or G-3262 or G-3261 or G-14998 or G-55053 or G-55054 or AT5G14780

826. _HOMOSERDEHYDROG_RXN_Acer
   L-Aspartate 4-semialdehyde + NADH + PROTON cy <=> L-Homoserine + NAD+  (cytosol)
   Genes: EG10590 or EG10998

827. _HOMOSERKIN_RXN_Acer
   L-Homoserine + ATP => PROTON cy + O-Phospho-L-homoserine + ADP  (cytosol)
   Genes: G-80660 or G-1361 or G-11197 or EG10999

828. _THRESYN_RXN_Acer
   O-Phospho-L-homoserine + H2O => Phosphate + L-Threonine  (cytosol)
   Genes: G-11198 or EG11000

829. _RXN_15122_Acer
   L-Threonine => (2Z)-2-aminobut-2-enoic acid + H2O + PROTON cy  (cytosol)
   Genes: HS05952 or HS06616 or EG10990 or EG10493

830. _RXN_15121_Acer
   (2Z)-2-aminobut-2-enoic acid => 2-iminiobutanoate  (cytosol)
   Genes: HS05952 or HS06616 or EG10990 or EG10493 or G-44600 or G-6564 or YAL012W or EG10582 or HS04050

831. _BENZOATE_12_DIOXYGENASE_RXN_Acer
   Benzoate + NADH + PROTON cy + O2 => Cis-1,2-Dihydroxycyclohexa-3,5-diene-1-carboxylate + NAD+  (cytosol)
   Genes: G-2083 or G-2081 or G-2082 or G-10986 or G-10984 or G-10985

832. _13125_RXN_Acer
   Cis-1,2-Dihydroxycyclohexa-3,5-diene-1-carboxylate + NAD+ => Catechol + CO2 + NADH  (cytosol)
   Genes: G-2084 or G-10983

833. _CATECHOL_12_DIOXYGENASE_RXN_Acer
   Catechol + O2 => 2 PROTON cy + Cis,cis-Muconate  (cytosol)
   Genes: G-2485 or G-11012 or G-11205

834. _BENZYL_ALC_DEHYDROGENASE_RXN_Acer
   Benzyl alcohol + NAD+ <=> PROTON cy + Benzaldehyde + NADH  (cytosol)
   Genes: G-2063

835. _BENZALDEHYDE_DEHYDROGENASE_NAD__RXN_Acer
   Benzaldehyde + H2O + NAD+ => Benzoate + NADH + 2 PROTON cy  (cytosol)
   Genes: G-2065 or G-1841 or G-11841 or AT1G04580

836. _TOLUENE_SIDE_CHAIN_MONOOXYGENASE_RXN_Acer
   O2 + 2 PROTON cy + 2 Reduced ferredoxin + Toluene => Benzyl alcohol + 2 Oxidized ferredoxin + H2O  (cytosol)
   Genes: G-2062 or G-1842

837. _RXN_16205_Acer
   4-Hydroxy-benzyl alcohol + 2 Azurinox <=> 4-Hydroxybenzaldehyde + 2 PROTON cy + 2 Azurinred  (cytosol)
   Genes: G-44167 or G-44168

838. _HYDROXYBENZALDEHYDE_OXIDATION_NADP_RXN_Acer
   4-Hydroxybenzaldehyde + NADP+ + H2O => 4-Hydroxybenzoate + NADPH + 2 PROTON cy  (cytosol)
   Genes: G-1725 or G-44179

839. _RXN_9222_Acer
   All-trans-Heptaprenyl diphosphate + 4-Hydroxybenzoate => 3-[(2E,6E,10E,14E,18E,22E)-3,7,11,15,19,23,27-heptamethyloctacosa-2,6,10,14,18,22,26-heptaen-1-yl]-4-hydroxybenzoic acid + Diphosphate  (cytosol)

840. _25139_RXN_Acer
   (2E,6E,10E,14E,18E,22E,26E,30E)-3,7,11,15,19,23,27,31,35-nonamethylhexatriaconta-2,6,10,14,18,22,26,30,34-nonaen-1-yl trihydrogen diphosphate + 4-Hydroxybenzoate => 3-nonaprenyl-4-hydroxybenzoic acid + Diphosphate  (cytosol)
   Genes: G-10583 or AT4G23660 or G-14898

841. _RXN_9230_Acer
   All trans Decaprenyl diphosphate + 4-Hydroxybenzoate => 3-Decaprenyl-4-hydroxybenzoate + Diphosphate  (cytosol)
   Genes: HS10617 or G-55025 or HS04454

842. _4_HYDROXYBENZOATE_3_MONOOXYGENASE_RXN_Acer
   4-Hydroxybenzoate + O2 + NADPH + PROTON cy => 3,4-Dihydroxybenzoate + H2O + NADP+  (cytosol)
   Genes: G-8966 or G-8990 or G-11258 or G-58114 or G-58121

843. _PROTOCATECHUATE_34_DIOXYGENASE_RXN_Acer
   O2 + 3,4-Dihydroxybenzoate => 2 PROTON cy + Cis,cis-Butadiene-1,2,4-tricarboxylate  (cytosol)
   Genes: G-2286 or G-2285 or G-10854 or G-10853

844. _RXN_16204_Acer
   P-Cresol + 2 Azurinox + H2O <=> 4-Hydroxy-benzyl alcohol + 2 PROTON cy + 2 Azurinred  (cytosol)
   Genes: G-44167 or G-44168

845. _TOLUENE_4_MONOOXYGENASE_RXN_Acer
   Toluene + O2 + NADH + PROTON cy => P-Cresol + H2O + NAD+  (cytosol)
   Genes: G-1761 or G-1762 or G-1764 or G-1767 or G-1766 or G-1765 or G-8708 or G-8707 or G-8706 or G-8703 or G-8704 or G-8705

846. _M_CRESOL_METHYLCATECHOL_RXN_Acer
   PROTON cy + P-Cresol + NADH + O2 => 4-Methylcatechol + NAD+ + H2O  (cytosol)
   Genes: G-8708 or G-8707 or G-8706 or G-8703 or G-8704 or G-8705

847. _RXN_10080_Acer
   4-Methylcatechol + O2 => (2Z,4Z)-3-methylhexa-2,4-dienedioic acid + 2 PROTON cy  (cytosol)
   Genes: G-11012

848. _GLUTAMATESYN_RXN_Acer
   2-Oxoglutarate + L-Glutamine + NADPH + PROTON cy => 2 L-Glutamate + NADP+  (cytosol)
   Genes: EG10403 or EG10404 or G-9964 or G-9965 or G-9961 or G-9960 or G-9959

849. _GLUTAMINESYN_RXN_Acer
   Ammonia + L-Glutamate + ATP => PROTON cy + L-Glutamine + ADP + Phosphate  (cytosol)
   Genes: AT5G37600 or AT1G66200 or AT3G17820 or AT5G16570 or AT5G35630 or YPR035W or HS06066 or G-10006 or G-10248 or SYNPCC7942_2156 or SYNPCC7942_2296 or SYNPCC7942_0169 or G-14574 or EG10383

850. _CARBPSYN_RXN_Acer
   2 ATP + L-Glutamine + Bicarbonate + H2O => 2 ADP + Carbamoyl phosphate + L-Glutamate + 2 PROTON cy + Phosphate  (cytosol)
   Genes: EG10135 or EG10134 or YOR303W or YJR109C or YJL130C or BSU15510 or BSU15520 or HS01483 or G-297 or G-296

851. _RXN_14196_Acer
   Carbamoyl phosphate + ADP <=> Carbamate + ATP  (cytosol)
   Genes: G-44130 or G-150

852. _RXN0_5222_Acer
   Carbamate + 2 PROTON cy => Ammonia + CO2  (cytosol)
   Genes: G-14985

853. _PABASYN_RXN_Acer
   Chorismate + L-Glutamine <=> 4-amino-4-deoxychorismate + L-Glutamate  (cytosol)
   Genes: G-58846 or G-12101 or AT2G28880 or G-12529 or EG10682 or EG10683

854. _ADCLY_RXN_Acer
   4-amino-4-deoxychorismate => PROTON cy + 4-Aminobenzoate + Pyruvate  (cytosol)
   Genes: G-6741 or AT5G57850 or G-27137 or G-27138 or EG11493

855. _GLUTAMATE_DEHYDROGENASE_NADP__RXN_Acer
   NADH + 2-Oxoglutarate + Ammonia + PROTON cy => NAD+ + H2O + L-Glutamate  (cytosol)
   Genes: G-205 or HS07548 or HS00018 or G-11934

856. _CTPSYN_RXN_Acer
   ATP + UTP + L-Glutamine + H2O <=> 2 PROTON cy + ADP + Phosphate + CTP + L-Glutamate  (cytosol)
   Genes: EG10810 or BSU37150 or HS00585 or HS10382

857. _RXN_12195_Acer
   H2O + CTP => PROTON cy + Phosphate + CDP  (cytosol)
   Genes: HS06064 or G-15527

858. _CDPREDUCT_RXN_Acer
   CDP + Reduced thioredoxin => DCDP + Oxidized thioredoxin + H2O  (cytosol)
   Genes: G-12120 or G-12124 or G-12125 or HS10398 or HS09541 or AT3G23580 or AT2G21790 or YER070W or YGR180C or YJL026W or EG10661 or EG10660

859. _1848_RXN_Acer
   3'-Phosphoadenylyl sulfate + Reduced thioredoxin <=> Adenosine 3',5'-bisphosphate + Oxidized thioredoxin + 2 PROTON cy + Sulfite  (cytosol)
   Genes: YPR167C or EG10189

860. _325_BISPHOSPHATE_NUCLEOTIDASE_RXN_Acer
   Adenosine 3',5'-bisphosphate + H2O => Phosphate + AMP  (cytosol)
   Genes: EG10043

861. _THIOREDOXIN_REDUCT_NADPH_RXN_Acer
   Oxidized thioredoxin + NADPH + PROTON cy => Reduced thioredoxin + NADP+  (cytosol)
   Genes: G-195 or G-11627 or EG11032

862. _UDPREDUCT_RXN_Acer
   UDP + Reduced thioredoxin => DUDP + Oxidized thioredoxin + H2O  (cytosol)
   Genes: HS10398 or HS09541 or AT3G23580 or AT2G21790 or YER070W or YGR180C or YJL026W or EG10661 or EG10660

863. _ADPREDUCT_RXN_Acer
   ADP + Reduced thioredoxin => DADP + Oxidized thioredoxin + H2O  (cytosol)
   Genes: HS10398 or HS09541 or AT3G23580 or AT2G21790 or YER070W or YGR180C or YJL026W or EG10661 or EG10660

864. _RXN0_747_Acer
   ADP + Reduced-NrdH-Proteins <=> DADP + Oxidized-NrdH-Proteins + H2O  (cytosol)
   Genes: G-10550 or G-10551 or EG12381 or EG20257

865. _RXN0_748_Acer
   GDP + Reduced-NrdH-Proteins <=> DGDP + Oxidized-NrdH-Proteins + H2O  (cytosol)
   Genes: G-10550 or G-10551 or EG12381 or EG20257

866. _GDPREDUCT_RXN_Acer
   GDP + Reduced thioredoxin => DGDP + Oxidized thioredoxin + H2O  (cytosol)
   Genes: HS10398 or HS09541 or AT3G23580 or AT2G21790 or YER070W or YGR180C or YJL026W or EG10661 or EG10660

867. _AMINO_CARBOXYMUCONATE_SEMIALDEHYDE_RXN_Acer
   (E,E)-2-amino-3-(3-oxoprop-1-enyl)but-2-enedioate + PROTON cy => (2Z,4E)-2-amino-6-oxohexa-2,4-dienoate + CO2  (cytosol)
   Genes: G-10162 or HS14455 or G-12005

868. _12132_RXN_Acer
   (2Z,4E)-2-amino-6-oxohexa-2,4-dienoate + NAD+ + H2O => 2-Aminomuconate + NADH + 2 PROTON cy  (cytosol)
   Genes: G-10140 or G-10163 or G-11250 or G-10158 or HS04229

869. _35995_RXN_Acer
   H2O + 2-Aminomuconate => (3E)-2-oxohex-3-enedioic acid + Ammonia  (cytosol)
   Genes: G-10164 or G-11251

870. _RXN_8529_Acer
   2-Hydroxymuconate <=> (3E)-2-oxohex-3-enedioic acid  (cytosol)
   Genes: G-9772 or G-11544 or G-11245

871. _ALLANTOATE_DEIMINASE_RXN_Acer
   2 PROTON cy + Allantoate + H2O => (2S)-(carbamoylamino)glycine + Ammonia + CO2  (cytosol)
   Genes: AT4G20070 or G6285

872. _URUR_RXN_Acer
   (2S)-(carbamoylamino)glycine + H2O => (-)-Ureidoglycolate + Ammonia  (cytosol)
   Genes: AT4G17050 or G6284

873. _UREIDOGLYCOLATE_HYDROLASE_RXN_Acer
   2 PROTON cy + H2O + (-)-Ureidoglycolate => 2 Ammonia + CO2 + Glyoxylate  (cytosol)
   Genes: AT5G43600

874. _SALICYLATE_1_MONOOXYGENASE_RXN_Acer
   2 PROTON cy + Salicylate + O2 + NADH => Catechol + CO2 + H2O + NAD+  (cytosol)
   Genes: G-9821 or G-10948 or G-11011

875. _CATECHOL_23_DIOXYGENASE_RXN_Acer
   Catechol + O2 => 2-Hydroxymuconate semialdehyde + PROTON cy  (cytosol)
   Genes: G-2481

876. _RXN_8527_Acer
   2-Hydroxymuconate semialdehyde + H2O + NAD+ => 2-Hydroxymuconate + NADH + 2 PROTON cy  (cytosol)
   Genes: G-2482 or G-11543

877. _URIDINEKIN_RXN_Acer
   Uridine + ATP <=> PROTON cy + UMP + ADP  (cytosol)
   Genes: AT5G40870 or HS05429 or HS07003 or YNR012W or EG11701

878. _CYTIDEAM2_RXN_Acer
   PROTON cy + H2O + Cytidine => Uridine + Ammonia  (cytosol)
   Genes: AT2G19570 or HS08334 or YLR245C or BSU25300 or EG10137

879. _URIDINE_NUCLEOSIDASE_RXN_Acer
   Uridine + H2O => D-Ribose + Uracil  (cytosol)
   Genes: AT2G36310 or YDR400W or EG11082 or EG12030 or G6358

880. _RIBOKIN_RXN_Acer
   ATP + D-Ribose <=> D-Ribose 5-phosphate + ADP + PROTON cy  (cytosol)
   Genes: AT1G17160 or EG10818

881. _PHOSPHORIBOKINASE_RXN_Acer
   D-Ribose 5-phosphate + ATP <=> ADP + 1,5-di-O-phosphonato-alpha-D-ribofuranose + PROTON cy  (cytosol)

882. _RXN_15217_Acer
   PROTON cy + 2-GDP-(2S,3S,6R)-3-hydroxy-5-amino-6-methyl-3,6-dihydro-2H-pyran <=> 2-GDP-(2S,3S,6R)-3-hydroxy-5-imino-6-methyloxane  (cytosol)

883. _RXN_15218_Acer
   2-GDP-(2S,3S,6R)-3-hydroxy-5-imino-6-methyloxane + H2O <=> ACAXSHCRYZSKNE-FFJBUIDMSA-L + Ammonia  (cytosol)

884. _RXN_8955_Acer
   ACAXSHCRYZSKNE-FFJBUIDMSA-L + NADH + PROTON cy <=> GDP-beta-L-colitose + NAD+  (cytosol)
   Genes: G-10353

885. _FCLREDUCT_RXN_Acer
   GDP-4-dehydro-beta-L-fucose + NADPH + PROTON cy <=> GDP-beta-L-fucose + NADP+  (cytosol)
   Genes: AT1G73250 or EG11788

886. _RXN_13585_Acer
   (2S,3S,4R,5R,6R)-5-acetamido-6-({[({[(2R,3S,4R,5R)-5-(2,4-dioxo-3,4-dihydropyrimidin-1(2H)-yl)-3,4-dihydroxytetrahydrofuran-2-yl]methoxy}phosphinato)oxy]phosphinato}oxy)-3,4-dihydroxytetrahydro-2H-pyran-2-carboxylate + NAD+ <=> FQYJGWJSECSVLP-AZKAKUJRSA-K + NADH + PROTON cy  (cytosol)
   Genes: G-15293

887. _RXN_13596_Acer
   FQYJGWJSECSVLP-AZKAKUJRSA-K + L-Glutamate => (2S,3S,4R,5R,6R)-5-(acetylamino)-4-ammonio-6-({[({[(2R,3S,4R,5R)-5-(2,4-dioxo-3,4-dihydropyrimidin-1(2H)-yl)-3,4-dihydroxytetrahydrofuran-2-yl]methoxy}phosphinato)oxy]phosphinato}oxy)-3-hydroxytetrahydro-2H-pyran-2-carboxylate + 2-Oxoglutarate  (cytosol)
   Genes: G-15294

888. _PUTTRANSAM_RXN_Acer
   Putrescine + 2-Oxoglutarate => 4-Aminobutanal + L-Glutamate  (cytosol)
   Genes: G7596

889. _AMINOBUTDEHYDROG_RXN_Acer
   4-Aminobutanal + NAD+ + H2O => 4-Aminobutanoate + NADH + 2 PROTON cy  (cytosol)
   Genes: G-5 or AT3G48170 or HS06992 or EG10036 or G6755

890. _RXN_13589_Acer
   (2S,3S,4R,5R,6R)-5-(acetylamino)-4-ammonio-6-({[({[(2R,3S,4R,5R)-5-(2,4-dioxo-3,4-dihydropyrimidin-1(2H)-yl)-3,4-dihydroxytetrahydrofuran-2-yl]methoxy}phosphinato)oxy]phosphinato}oxy)-3-hydroxytetrahydro-2H-pyran-2-carboxylate + Acetyl-CoA <=> GZLIMKLKXDFTJR-LTMKHLKMSA-N + CoA + PROTON cy  (cytosol)
   Genes: G-15295

891. _51323_RXN_Acer
   GZLIMKLKXDFTJR-LTMKHLKMSA-N <=> GZLIMKLKXDFTJR-ZVWGYSLJSA-N  (cytosol)
   Genes: G-15296

892. _RXN_14769_Acer
   UDP-2-acetamido-2,6-dideoxy-alpha-D-xylo-hex-4-ulose + NADH + PROTON cy <=> CPD-15648 + NAD+  (cytosol)
   Genes: G-17661

893. _RXN_14767_Acer
   UDP-2-acetamido-2,6-dideoxy-alpha-D-xylo-hex-4-ulose + NADH + PROTON cy <=> CPD-15647 + NAD+  (cytosol)
   Genes: G-17660 or G-27203

894. _RXN_14763_Acer
   UDP-2-acetamido-2,6-dideoxy-beta-L-lyxo-hex-4-ulose + NADH + PROTON cy <=> CPD-15645 + NAD+  (cytosol)
   Genes: G-17663

895. _RXN_14764_Acer
   CPD-15645 <=> CPD-15646  (cytosol)
   Genes: G-17662

896. _RXN_14760_Acer
   UDP-2-acetamido-2,6-dideoxy-beta-L-lyxo-hex-4-ulose + NADH + PROTON cy <=> INJACODUUNZJCO-GOGQOHCTSA-L + NAD+  (cytosol)
   Genes: G-17656

897. _RXN_14761_Acer
   INJACODUUNZJCO-GOGQOHCTSA-L <=> INJACODUUNZJCO-NAGKVERXSA-L  (cytosol)
   Genes: G-17657

898. _GLUC1PURIDYLTRANS_RXN_Acer
   1-O-phosphono-alpha-D-glucopyranose + UTP + PROTON cy <=> UDPglucose + Diphosphate  (cytosol)
   Genes: G-146 or AT3G03250 or BSU35670 or G-8664 or HS10006 or MGI:2183447 or AT5G52560 or YKL035W or G-12068 or AT2G35020 or G-43855 or G-44003 or G-44701 or EG11319

899. _UDPGLUCEPIM_RXN_Acer
   HSCJRCZFDFQWRP-ABVWGUQPSA-L <=> UDPglucose  (cytosol)
   Genes: G-4662 or AT1G12780 or BSU38860 or HS04117 or G-43852 or G-43853 or G185E-7913 or EG10362

900. _GALACTURIDYLYLTRANS_RXN_Acer
   UDPglucose + Alpha-D-Galactose 1-phosphate <=> HSCJRCZFDFQWRP-ABVWGUQPSA-L + 1-O-phosphono-alpha-D-glucopyranose  (cytosol)
   Genes: G-12067 or HS06274 or EG10366

901. _GLUCOSE_1_PHOSPHAT_RXN_Acer
   H2O + 1-O-phosphono-alpha-D-glucopyranose => Phosphate + D-Glucose  (cytosol)
   Genes: EG10033 or EG11850

902. _GLUCOKIN_RXN_Acer
   D-Glucose + ATP => D-Glucose 6-phosphate + ADP + PROTON cy  (cytosol)
   Genes: G-4481 or G-4581 or HS02935 or YCL040W or G-14845 or G-4621 or HS08136 or HS08399 or HS08548 or G-9868 or AT2G19860 or AT4G29130 or EG12957

903. _LYSDECARBOX_RXN_Acer
   L-Lysine + PROTON cy => 1,5-Diaminopentane + CO2  (cytosol)
   Genes: G-9554 or SCO2782 or G-11637 or G-11647 or G6094 or EG10131

904. _RXN0_5217_Acer
   1,5-Diaminopentane + S-Adenosylmethioninamine <=> PROTON cy + N-3-aminopropyl-1,5-diaminopentane + 5-Methylthioadenosine  (cytosol)
   Genes: EG10963

905. _SPERMIDINESYN_RXN_Acer
   Putrescine + S-Adenosylmethioninamine <=> PROTON cy + Spermidine + 5-Methylthioadenosine  (cytosol)
   Genes: G-275 or HS04027 or YPR069C or EG10963

906. _SAMDECARB_RXN_Acer
   (S)-S-adenosyl-L-methionine + PROTON cy => CO2 + S-Adenosylmethioninamine  (cytosol)
   Genes: G-8991 or HS04667 or YOL052C or EG10962

907. _ORNDECARBOX_RXN_Acer
   PROTON cy + Ornithine => CO2 + Putrescine  (cytosol)
   Genes: G-19 or HS03935 or G-11436 or G-11437 or G-11438 or YKL184W or EG10964 or EG10961

908. _RXN0_3901_Acer
   Putrescine + L-Glutamate + ATP <=> PROTON cy + N(5)-(4-aminobutyl)-L-glutamine + ADP + Phosphate  (cytosol)
   Genes: G6644

909. _RXN0_3921_Acer
   N(5)-(4-aminobutyl)-L-glutamine + H2O + O2 => Gamma-glutamyl-gamma-butyraldehyde + Hydrogen peroxide + Ammonia  (cytosol)
   Genes: EG11822

910. _RXN0_3922_Acer
   Gamma-glutamyl-gamma-butyraldehyde + NAD+ + H2O => Gamma-glutamyl-gamma aminobutyric acid + NADH + 2 PROTON cy  (cytosol)
   Genes: EG10036

911. _RXN0_3942_Acer
   Gamma-glutamyl-gamma aminobutyric acid + H2O => L-Glutamate + 4-Aminobutanoate  (cytosol)
   Genes: G6645

912. _RXN_8954_Acer
   GDP-4-dehydro-6-deoxy-D-mannose + L-Glutamate => 2-GDP-(2S,3S,6R)-3-hydroxy-5-amino-6-methyl-3,6-dihydro-2H-pyran + 2-Oxoglutarate + H2O + PROTON cy  (cytosol)
   Genes: G-10352

913. _ARGDECARBOX_RXN_Acer
   PROTON cy + L-Arginine => CO2 + Agmatine  (cytosol)
   Genes: G-273 or G-7 or G-11428 or G-11429 or G-11430 or G-11431 or G-11432 or G-14582 or G-15131 or HS06971 or EG11501 or EG10959

914. _AGMATIN_RXN_Acer
   H2O + Agmatine => Urea + Putrescine  (cytosol)
   Genes: G-274 or HS04051 or EG10960

915. _RXN_2841_Acer
   Mma + 2 Oxidized-Amicyanins + H2O <=> Ammonia + Formaldehyde + 2 PROTON cy + 2 Reduced amicyanin  (cytosol)
   Genes: G-2962 or G-2961 or G-2966 or G-2965 or G-2968 or G-2967 or G-2970 or G-2969

916. _RXN_2881_Acer
   Formaldehyde + 5,6,7,8-Tetrahydrofolate => 5,10-Methylenetetrahydrofolate + H2O  (cytosol)

917. _RXN_2961_Acer
   Formaldehyde + Reduced glutathione <=> Hydroxymethylglutathione  (cytosol)
   Genes: G-3142

918. _RXN_2962_Acer
   Hydroxymethylglutathione + NAD+ => S-Formylglutathione + NADH + PROTON cy  (cytosol)
   Genes: G-3141 or G-3121 or YDL168W or HS10601 or EG50010

919. _S_FORMYLGLUTATHIONE_HYDROLASE_RXN_Acer
   S-Formylglutathione + H2O => PROTON cy + Formate + Reduced glutathione  (cytosol)
   Genes: G-3143 or EG12026 or G6208

920. _GLYOXI_RXN_Acer
   Methylglyoxal + Reduced glutathione => (R)-S-Lactoylglutathione  (cytosol)
   Genes: YML004C or G-9881 or G6891

921. _GLYOXII_RXN_Acer
   (R)-S-Lactoylglutathione + H2O => PROTON cy + Reduced glutathione + D-Lactate  (cytosol)
   Genes: YDR272W or EG12026 or G6475 or G6099

922. _GLUTATHIONE_SYN_RXN_Acer
   Glycine + Gamma-L-Glutamyl-L-cysteine + ATP <=> Reduced glutathione + ADP + Phosphate + PROTON cy  (cytosol)
   Genes: HS02174 or G-7662 or AT5G27380 or G-63035 or EG10419

923. _ADENYLYLSULFKIN_RXN_Acer
   Adenosine 5'-phosphosulfate + ATP <=> PROTON cy + 3'-Phosphoadenylyl sulfate + ADP  (cytosol)
   Genes: YKL001C or AT2G14750 or AT4G39940 or HS07544 or HS06566 or EG10185

924. _SULFATE_ADENYLYLTRANS_RXN_Acer
   PROTON cy + Sulfate + ATP => Adenosine 5'-phosphosulfate + Diphosphate  (cytosol)
   Genes: YJR010W or AT3G22890 or AT4G14680 or AT5G43780 or AT1G19920 or G-9568 or G-9596 or G-12367 or G-12420 or G-12421 or HS07544 or HS06566 or G-18001 or G-18002 or EG10194 or EG10186

925. _ASNSYNA_RXN_Acer
   ATP + 1-deoxy-1-(N6-lysino)-D-fructose + Ammonia <=> Diphosphate + AMP + L-Asparagine + PROTON cy  (cytosol)
   Genes: EG10092 or EG10091

926. _ASPARAGINE__TRNA_LIGASE_RXN_Acer
   TRNA(Asn) + L-Asparagine + ATP <=> L-Asparaginyl-tRNA(Asn) + Diphosphate + AMP  (cytosol)
   Genes: G-10743 or EG10094

927. _RXN_7800_Acer
   PROTON cy + 3-Carboxy-4-methyl-2-oxopentanoate => 4-Methyl-2-oxopentanoate + CO2  (cytosol)
   Genes: YCL018W or AT5G14200 or G-9234 or G-10405 or G-16018 or G6986 or EG11577

928. _2_ISOPROPYLMALATESYN_RXN_Acer
   3-Methyl-2-oxobutanoate + Acetyl-CoA + H2O <=> PROTON cy + 3-Carboxy-3-hydroxy-4-methylpentanoate + CoA  (cytosol)
   Genes: EG11226

929. _3_ISOPROPYLMALISOM_RXN_Acer
   3-Carboxy-3-hydroxy-4-methylpentanoate <=> 2-Isopropylmaleate + H2O  (cytosol)
   Genes: G-9233 or G-9232 or G-10404 or G-10403 or G-14983

930. _RXN_8991_Acer
   2-Isopropylmaleate + H2O <=> 3-Carboxy-2-hydroxy-4-methylpentanoate  (cytosol)
   Genes: G-9233 or G-9232 or G-10404 or G-10403

931. _3_ISOPROPYLMALDEHYDROG_RXN_Acer
   3-Carboxy-2-hydroxy-4-methylpentanoate + NAD+ <=> 3-Carboxy-4-methyl-2-oxopentanoate + NADH + PROTON cy  (cytosol)
   Genes: YCL018W or AT5G14200 or G-9234 or G-10405 or G-16018 or G6986 or EG11577

932. _UGD_RXN_Acer
   UDPglucose + 2 NAD+ + H2O <=> 2 NADH + 3 PROTON cy + UDP-D-glucuronate  (cytosol)
   Genes: G-8608 or MGI:1306785 or G-17652 or G-44002 or BSU35580 or G7091

933. _RXN_8632_Acer
   Acetol + NADH + PROTON cy <=> (S)-Propane-1,2-diol + NAD+  (cytosol)
   Genes: HS01502 or EG11904

934. _PROPANEDIOL_DEHYDRATASE_RXN_Acer
   (S)-Propane-1,2-diol => Propanal + H2O  (cytosol)
   Genes: G-80415 or STM2040 or STM2041 or STM2042

935. _RXN_12736_Acer
   Propanal + CoA + NAD+ => Propanoyl-CoA + NADH + PROTON cy  (cytosol)
   Genes: G-14733 or G-14749 or G185E-7812 or STM2051

936. _RXN0_4281_Acer
   PROTON cy + Methylglyoxal + NADPH <=> Acetol + NADP+  (cytosol)
   Genes: HS01502 or AT1G54870 or AT3G04000 or AT2G24190 or AT2G37770 or AT2G37760 or EG11648 or G7564 or G7558 or G7565 or G6967

937. _TOLUENE_2_MONOOXYGENASE_RXN_Acer
   PROTON cy + Toluene + O2 + NADH => 1-hydroxy-2-methylbenzene + H2O + NAD+  (cytosol)
   Genes: G-8607 or G-8606 or G-8601 or G-8602 or G-8603

938. _O_CRESOL_METHYLCATECHOL_RXN_Acer
   PROTON cy + 1-hydroxy-2-methylbenzene + NADH + O2 => 3-Methylcatechol + NAD+ + H2O  (cytosol)
   Genes: G-8607 or G-8606 or G-8601 or G-8602 or G-8603

939. _CATECHOL_2_3_DIOXYGENASE_RXN_Acer
   3-Methylcatechol + O2 => 2-hydroxy-6-oxo-2,4-heptadienoic acid + PROTON cy  (cytosol)
   Genes: G-8622 or G-8728 or G-8829

940. _2_OH_6_OXOHEPTA_2_4_DIENOATE_HYDR_RXN_Acer
   2-hydroxy-6-oxo-2,4-heptadienoic acid + H2O => (2Z)-2-hydroxypenta-2,4-dienoic acid + PROTON cy + Acetate  (cytosol)
   Genes: G-8870

941. _XYLULOKIN_RXN_Acer
   D-Xylulose + ATP <=> PROTON cy + D-Xylulose 5-phosphate + ADP  (cytosol)
   Genes: G-9444 or G-9446 or G-9448 or G-10036 or G-10081 or EG11075

942. _ADDALT_RXN_Acer
   PROTON cy + H2O + Deoxyadenosine => Ammonia + Deoxyinosine  (cytosol)
   Genes: HS02191 or EG10030

943. _PYRAMKIN_RXN_Acer
   ATP + Pyridoxamine <=> PROTON cy + ADP + Pyridoxamine 5'-phosphate  (cytosol)
   Genes: G3O-10 or HS08466 or G7259

944. _PHOSPHASERDECARB_RXN_Acer
   Phosphatidylserine + PROTON cy <=> L-1-PHOSPHATIDYL-ETHANOLAMINE + CO2  (cytosol)
   Genes: HS01985 or AT5G57190 or AT4G25970 or AT4G16700 or EG10775

945. _PHOSPHASERSYN_RXN_Acer
   CDP-diacylglycerol(2-) + L-Serine <=> CMP + Phosphatidylserine + PROTON cy  (cytosol)
   Genes: G-9858 or G-11081 or EG10781

946. _R231_RXN_Acer
   PROTON cy + 3spyr => 2-sulfoacetaldehyde + CO2  (cytosol)
   Genes: G-1626 or G-1625 or G-12226 or G-12227 or G-12233

947. _41181_RXN_Acer
   L-Threonine O-3-phosphate + PROTON cy => D-1-Aminopropan-2-ol O-phosphate + CO2  (cytosol)
   Genes: G-9854 or G-500 or G-80556

948. _RXN_8626_Acer
   L-Threonine + ATP <=> L-Threonine O-3-phosphate + ADP + PROTON cy  (cytosol)
   Genes: G-80557 or G-80556 or G-10070

949. _SULFITE_REDUCT_RXN_Acer
   3 NADPH + 5 PROTON cy + Sulfite <=> Hydrogen sulfide + 3 NADP+ + 3 H2O  (cytosol)
   Genes: YJR137C or YFR030W or EG10190 or EG10191

950. _ACSERLY_RXN_Acer
   O-Acetyl-L-serine + Hydrogen sulfide => L-Cysteine + Acetate + PROTON cy  (cytosol)
   Genes: AT4G14880 or AT2G43750 or AT3G59760 or G-16008 or G-58359 or EG10193 or EG10192

951. _CYSTEINE__TRNA_LIGASE_RXN_Acer
   TRNA(Cys) + L-Cysteine + ATP <=> L-Cysteinyl-tRNA(Cys) + Diphosphate + AMP  (cytosol)
   Genes: EG10196

952. _GLUTCYSLIG_RXN_Acer
   L-Glutamate + L-Cysteine + ATP <=> Gamma-L-Glutamyl-L-cysteine + ADP + Phosphate + PROTON cy  (cytosol)
   Genes: G-7664 or G-7663 or HS00434 or HS00071 or AT4G23100 or G-14594 or G-15982 or G-63034 or EG10418

953. _NAD_KIN_RXN_Acer
   NAD+ + ATP <=> PROTON cy + NADP+ + ADP  (cytosol)
   Genes: AT3G21070 or AT1G21640 or G3O-31684 or G3O-30162 or G3O-34081 or HS00233 or EG12192

954. _2771_RXN_Acer
   PROTON cy + NMN + ATP <=> NAD+ + Diphosphate  (cytosol)
   Genes: G-6301 or G-6302 or G-9458 or YLR328W or YGR010W or HS10701 or HS08173 or HS08953 or EG11335

955. _RXN_6201_Acer
   PROTON cy + 5-Hydroxy-2-oxo-4-ureido-2,5-dihydro-1H-imidazole-5-carboxylate => (S)(+)-Allantoin + CO2  (cytosol)
   Genes: AT5G58220 or G-12586

956. _ALLANTOINASE_RXN_Acer
   (S)(+)-Allantoin + H2O => PROTON cy + Allantoate  (cytosol)
   Genes: YIR027C or G-9069 or AT4G04955 or G6281

957. _RXN_15741_Acer
   (1S)-1,4-anhydro-1-(4-hydroxyphenyl)-5-O-phosphonato-D-ribitol + 1-deoxy-1-(N6-lysino)-D-fructose + ATP <=> 4-(beta-D-ribofuranosyl)-N-succinylaminobenzene 5'-phosphate + ADP + Phosphate + 2 PROTON cy  (cytosol)
   Genes: G-34505

958. _RXN_15733_Acer
   2-amino-6-[1-hydroxyethyl]-7-methyl-7,8-dihydropterin + ATP <=> CPD-16954 + AMP + PROTON cy  (cytosol)
   Genes: G-15929

959. _RXN_8124_Acer
   4-Hydroxybenzoate + 5-Phospho-alpha-D-ribose 1-diphosphate + PROTON cy <=> (1S)-1,4-anhydro-1-(4-hydroxyphenyl)-5-O-phosphonato-D-ribitol + CO2 + Diphosphate  (cytosol)
   Genes: G-11117

960. _THREOSPON_RXN_Acer
   L-2-Amino-3-oxobutanoate + PROTON cy => Aminoacetone + CO2  (cytosol)

961. _AMACETOXID_RXN_Acer
   Aminoacetone + H2O + O2 => Methylglyoxal + Ammonia + Hydrogen peroxide  (cytosol)
   Genes: EG13139

962. _THREODEHYD_RXN_Acer
   L-Threonine + NAD+ <=> L-2-Amino-3-oxobutanoate + NADH + PROTON cy  (cytosol)
   Genes: EG12293 or EG10993

963. _RXN_21317_Acer
   ATP + 5'-deoxyribose <=> ADP + 5-Deoxy-alpha-D-ribose-1-phosphate + PROTON cy  (cytosol)
   Genes: G-80671

964. _RXN_21315_Acer
   5-Deoxy-alpha-D-ribose-1-phosphate <=> 5-deoxyribulose 1-phosphate  (cytosol)
   Genes: G-80670 or G-15512

965. _FLAVONADPREDUCT_RXN_Acer
   NADP+ + Flavodoxin (reduced) - obsolete <=> Flavodoxin (oxidized) - obsolete + NADPH + PROTON cy  (cytosol)
   Genes: SYNPCC7942_0978 or EG10628

966. _SORBDEG_PWY_Acer
   D-Sorbitol 6-phosphate + NAD+ <=> Beta-D-Fructose 6-phosphate + NADH + PROTON cy  (cytosol)
   Genes: G-134 or G-9972 or EG10971

967. _FRUCTOSE_6_PHOSPHATE_PHOSPHOKETOLASE_RXN_Acer
   Phosphate + Beta-D-Fructose 6-phosphate => H2O + D-Erythrose 4-phosphate + Acetyl phosphate  (cytosol)
   Genes: G-9716 or G-9717 or G-9941

968. _DAHPSYN_RXN_Acer
   Phosphoenolpyruvate + D-Erythrose 4-phosphate + H2O => 2-Dehydro-3-deoxy-D-arabino-heptonate 7-phosphate + Phosphate  (cytosol)
   Genes: G-279 or EG10078 or EG10080 or EG10079

969. _3_DEHYDROQUINATE_SYNTHASE_RXN_Acer
   2-Dehydro-3-deoxy-D-arabino-heptonate 7-phosphate => 3-Dehydroquinate + Phosphate  (cytosol)
   Genes: EG10074 or YDR127W or G-280

970. _3_DEHYDROQUINATE_DEHYDRATASE_RXN_Acer
   3-Dehydroquinate <=> H2O + 3-Dehydroshikimate  (cytosol)
   Genes: G-281 or G-32 or G-11731 or G-11160 or YDR127W or G-11730 or G-11738 or AT3G06350 or EG10076

971. _MANNPISOM_RXN_Acer
   Beta-D-Fructose 6-phosphate <=> D-mannopyranose 6-phosphate  (cytosol)
   Genes: G-10181 or G-10182 or G-58750 or EG10566

972. _PHOSMANMUT_RXN_Acer
   D-mannopyranose 6-phosphate <=> 1-O-phosphono-alpha-D-mannopyranose  (cytosol)
   Genes: G-151 or G-10180 or AT2G45790 or G-43921 or EG10162

973. _SUCROSE_PHOSPHATE_SYNTHASE_RXN_Acer
   UDPglucose + Beta-D-Fructose 6-phosphate => 6-O-Phosphonosucrose + UDP + PROTON cy  (cytosol)
   Genes: G-17675 or G-17674 or G-17673

974. _RXN_8506_Acer
   NAD+ + FADH2 <=> FAD + NADH + 2 PROTON cy  (cytosol)
   Genes: G-11234 or G-11526 or G-80420 or G-80421 or G-80422 or EG10334

975. _RXN0_5224_Acer
   Bicarbonate + PROTON cy <=> CO2 + H2O  (cytosol)
   Genes: G-11111 or AT3G01500 or G-43870 or G-43871 or HS05785 or TX72_RS11470 or TX72_RS09430 or TX72_RS01030 or TX72_RS11455 or TX72_RS11460 or TX72_RS11590 or TX72_RS11465 or TX72_RS01040 or TX72_RS01035 or TX72_RS07640 or TX72_RS11390 or TX72_RS10380 or TX72_RS11185 or TX72_RS08620 or TX72_RS08625 or TX72_RS08615 or EG10176 or EG12319

976. _RXN_9660_Acer
   Trans-Dec-2-enoyl-[acyl-carrier protein] + NADH + PROTON cy <=> Decanoyl-ACP (n-C10:0ACP) + NAD+  (cytosol)
   Genes: G-10792 or G185E-6762 or EG11528

977. _RXN_15264_Acer
   (S)-S-adenosyl-L-methionine + 3-[(1-carboxylatovinyl)oxy]benzoate + H2O <=> 3-{3-[(2R,3S,4R,5R)-5-(6-amino-9H-purin-9-yl)-3,4-dihydroxytetrahydrofuran-2-yl]propanoyl}benzoic acid + L-Methionine + Bicarbonate + PROTON cy  (cytosol)
   Genes: G-17947

978. _RXN_12346_Acer
   3-{3-[(2R,3S,4R,5R)-5-(6-amino-9H-purin-9-yl)-3,4-dihydroxytetrahydrofuran-2-yl]propanoyl}benzoic acid + H2O => De-hypoxanthine futalosine + Adenine  (cytosol)
   Genes: G-12800 or G-44284 or HP0089

979. _RXN_13202_Acer
   Ammonia + 2 ATP + Bicarbonate => 2 ADP + Carbamoyl phosphate + 2 PROTON cy + Phosphate  (cytosol)
   Genes: HS00415

980. _BIOTIN_CARBOXYL_RXN_Acer
   a [biotin carboxyl-carrier-protein dimer]-N6-biotinyl-L-lysine + Bicarbonate + ATP => Phosphate + a [carboxyl-carrier protein dimer]-N6-carboxybiotinyl-L-lysine + ADP + PROTON cy  (cytosol)
   Genes: HS05598 or HS01211 or G-10369 or G-10368 or G-10367 or G-15076 or G-10474 or G-10475 or G-10476 or AT5G35360 or EG10276

981. _SUCROSE_PHOSPHATASE_RXN_Acer
   6-O-Phosphonosucrose + H2O => Sucrose + Phosphate  (cytosol)
   Genes: G-17676 or G-17673

982. _SUCROSE_PHOSPHORYLASE_RXN_Acer
   Sucrose + Phosphate => Beta-D-fructose + 1-O-phosphono-alpha-D-glucopyranose  (cytosol)
   Genes: G-9706 or G-9707

983. _FRUCTOKINASE_RXN_Acer
   Beta-D-fructose + ATP => PROTON cy + Beta-D-Fructose 6-phosphate + ADP  (cytosol)
   Genes: G-9681 or G-9695 or G-9704 or AT4G29130 or G-9868 or G-9932 or EG11288

984. _32148_RXN_Acer
   Sucrose + H2O => Beta-D-fructose + D-Glucose  (cytosol)
   Genes: G-43901 or AT4G09510 or HS01688

985. _BM_Carbohydrates_Acer
   2e-06 GDP-D-mannose + 0.000448 Glycogen + 2.6e-05 Sucrose => Carbohydrates  (cytosol)

986. _RXN_12588_Acer
   Unsulfurated-Sulfur-Acceptors + L-Cysteine => L-Alanine + S-sulfanyl-[sulfur acceptor]  (cytosol)
   Genes: G6906 or G3O-29283 or BSU29590 or HS01304 or G7325

987. _PMPOXI_RXN_Acer
   O2 + H2O + Pyridoxamine 5'-phosphate => Ammonia + Hydrogen peroxide + Pyridoxal 5'-phosphate  (cytosol)
   Genes: G-15540 or YBR035C or HS03105 or EG11487

988. _PHOSPHOKETOLASE_RXN_Acer
   Phosphate + D-Xylulose 5-phosphate => H2O + Glyceraldehyde 3-phosphate + Acetyl phosphate  (cytosol)
   Genes: G-9941 or G-9717 or G-9716

989. _RXN_12735_Acer
   (4S)-4-hydroxy-2-ketohexanoate <=> Pyruvate + Propanal  (cytosol)
   Genes: G-14734 or G-14748 or G185E-7811

990. _VALINE_PYRUVATE_AMINOTRANSFER_RXN_Acer
   Pyruvate + L-Valine => L-Alanine + 3-Methyl-2-oxobutanoate  (cytosol)
   Genes: EG10107

991. _UDP_GLUCURONATE_4_EPIMERASE_RXN_Acer
   UDP-D-glucuronate <=> UDPgalacturonate  (cytosol)
   Genes: AT2G45310 or G-17651

992. _RXN_2882_Acer
   Formaldehyde + 5,6,7,8-tetrahydromethanopterin => 1-{4-[(6S,6aR,7R)-3-amino-6,7-dimethyl-1-oxo-1,2,5,6,6a,7-hexahydroimidazo[1,5-f]pteridin-8(9H)-yl]phenyl}-1-deoxy-5-O-(5-O-{[(1S)-1,3-dicarboxypropoxy](hydroxy)phosphoryl}-alpha-D-ribofuranosyl)-D-ribitol + H2O  (cytosol)
   Genes: G-3041

993. _RXN_2883_Acer
   1-{4-[(6S,6aR,7R)-3-amino-6,7-dimethyl-1-oxo-1,2,5,6,6a,7-hexahydroimidazo[1,5-f]pteridin-8(9H)-yl]phenyl}-1-deoxy-5-O-(5-O-{[(1S)-1,3-dicarboxypropoxy](hydroxy)phosphoryl}-alpha-D-ribofuranosyl)-D-ribitol + NAD+ <=> 1-{4-[(6S,6aR,7R)-3-amino-6,7-dimethyl-1-oxo-1,2,5,6,6a,7-hexahydro-8H-imidazo[1,5-f]pteridin-10-ium-8-yl]phenyl}-1-deoxy-5-O-(5-O-{[(1S)-1,3-dicarboxypropoxy](hydroxy)phosphoryl}-alpha-D-ribofuranosyl)-D-ribitol + NADH  (cytosol)
   Genes: G-3001 or G-3082 or G-3105

994. _FORMALDEHYDE_DEHYDROGENASE_RXN_Acer
   Formaldehyde + NAD+ + H2O => Formate + NADH + 2 PROTON cy  (cytosol)
   Genes: G-3161 or G18NG-12413

995. _RXN_11103_Acer
   ATP + L-Glutamate + 5,6,7,8-tetrahydromethanopterin => PROTON cy + Tetrahydrosarcinapterin + ADP + Phosphate  (cytosol)
   Genes: G-11705

996. _URACIL_PRIBOSYLTRANS_RXN_Acer
   5-Phospho-alpha-D-ribose 1-diphosphate + Uracil => Diphosphate + UMP  (cytosol)
   Genes: YHR128W or AT3G53900 or EG11332

997. _RXN_12002_Acer
   ATP + UMP <=> ADP + UDP  (cytosol)
   Genes: HS08663 or AT5G26667 or YKL024C or EG11539

998. _3719_RXN_Acer
   2-Hydroxymuconate semialdehyde + H2O => (2Z)-2-hydroxypenta-2,4-dienoic acid + Formate + PROTON cy  (cytosol)
   Genes: G-9776